Metabolic pathways - Martelella lutilitoris (part 4 of 8)
KEGG pathway mlut01100
Organism: Martelella lutilitoris (Prokaryotes > Bacteria > Alphaproteobacteria > Martelella)
Genes are placed on KEGG's reference pathway by orthology. The organism may not use every step.

## Riboflavin biosynthesis, plants and bacteria, GTP => riboflavin/FMN/FAD (module M00125, partly present)
(5) New starting compound: D-Ribulose 5-phosphate <=> L-3,4-Dihydroxybutan-2-one 4-phosphate. D-Ribulose 5-phosphate <=> L-3,4-Dihydroxybutan-2-one 4-phosphate + Formate (R07281, EC 4.1.99.12). Catalysed by 3,4-dihydroxy 2-butanone 4-phosphate synthase / GTP cyclohydrolase II: ribB.
(6) 5-Amino-6-(1-D-ribitylamino)uracil + L-3,4-Dihydroxybutan-2-one 4-phosphate <=> 6,7-Dimethyl-8-(D-ribityl)lumazine. 5-Amino-6-(1-D-ribitylamino)uracil + L-3,4-Dihydroxybutan-2-one 4-phosphate <=> 6,7-Dimethyl-8-(D-ribityl)lumazine + 2 H2O + Orthophosphate (R04457, EC 2.5.1.78). Catalysed by 6,7-dimethyl-8-ribityllumazine synthase: JET14_02130.
(7) 6,7-Dimethyl-8-(D-ribityl)lumazine <=> Riboflavin. 2 6,7-Dimethyl-8-(D-ribityl)lumazine <=> Riboflavin + 5-Amino-6-(1-D-ribitylamino)uracil (R00066, EC 2.5.1.9). Catalysed by riboflavin synthase: JET14_04665.
(8) Riboflavin <=> FMN. ATP + Riboflavin <=> ADP + FMN (R00549, EC 2.7.1.26). Catalysed by riboflavin kinase / FMN adenylyltransferase: JET14_14035.
(9) FMN <=> FAD. ATP + FMN <=> Diphosphate + FAD (R00161, EC 2.7.7.2). Catalysed by riboflavin kinase / FMN adenylyltransferase: JET14_14035.

## C5 isoprenoid biosynthesis, non-mevalonate pathway (module M00096, partly present)
(1) D-Glyceraldehyde 3-phosphate + Pyruvate <=> 1-Deoxy-D-xylulose 5-phosphate. Pyruvate + D-Glyceraldehyde 3-phosphate <=> 1-Deoxy-D-xylulose 5-phosphate + CO2 (R05636, EC 2.2.1.7). Catalysed by 1-deoxy-D-xylulose-5-phosphate synthase: JET14_06270.
(2) 1-Deoxy-D-xylulose 5-phosphate <=> 2-C-Methyl-D-erythritol 4-phosphate. 2-C-Methyl-D-erythritol 4-phosphate + NADP+ <=> 1-Deoxy-D-xylulose 5-phosphate + NADPH + H+ (R05688, EC 1.1.1.267). Catalysed by 1-deoxy-D-xylulose-5-phosphate reductoisomerase: JET14_15830.
(3) 2-C-Methyl-D-erythritol 4-phosphate <=> 4-(Cytidine 5'-diphospho)-2-C-methyl-D-erythritol. 2-C-Methyl-D-erythritol 4-phosphate + CTP <=> 4-(Cytidine 5'-diphospho)-2-C-methyl-D-erythritol + Diphosphate (R05633, EC 2.7.7.60). Catalysed by 2-C-methyl-D-erythritol 4-phosphate cytidylyltransferase / 2-C-methyl-D-erythritol 2,4-cyclodiphosphate synthase: JET14_09485.
(4) 4-(Cytidine 5'-diphospho)-2-C-methyl-D-erythritol <=> 2-Phospho-4-(cytidine 5'-diphospho)-2-C-methyl-D-erythritol. 4-(Cytidine 5'-diphospho)-2-C-methyl-D-erythritol + ATP <=> 2-Phospho-4-(cytidine 5'-diphospho)-2-C-methyl-D-erythritol + ADP (R05634, EC 2.7.1.148). Catalysed by 4-diphosphocytidyl-2-C-methyl-D-erythritol kinase: JET14_01890.
(5) 2-Phospho-4-(cytidine 5'-diphospho)-2-C-methyl-D-erythritol <=> 2-C-Methyl-D-erythritol 2,4-cyclodiphosphate. 2-Phospho-4-(cytidine 5'-diphospho)-2-C-methyl-D-erythritol <=> 2-C-Methyl-D-erythritol 2,4-cyclodiphosphate + CMP (R05637, EC 4.6.1.12). Catalysed by 2-C-methyl-D-erythritol 4-phosphate cytidylyltransferase / 2-C-methyl-D-erythritol 2,4-cyclodiphosphate synthase: JET14_09485.
(6) 2-C-Methyl-D-erythritol 2,4-cyclodiphosphate <=> 1-Hydroxy-2-methyl-2-butenyl 4-diphosphate. 2-C-Methyl-D-erythritol 2,4-cyclodiphosphate + 2 Reduced ferredoxin <=> 1-Hydroxy-2-methyl-2-butenyl 4-diphosphate + H2O + 2 Oxidized ferredoxin (R08689, EC 1.17.7.1). Catalysed by (E)-4-hydroxy-3-methylbut-2-enyl-diphosphate synthase: ispG (JET14_00475). Alternatively: 1-Hydroxy-2-methyl-2-butenyl 4-diphosphate + H2O + Oxidized flavodoxin <=> 2-C-Methyl-D-erythritol 2,4-cyclodiphosphate + Reduced flavodoxin (R10859, EC 1.17.7.3). Catalysed by (E)-4-hydroxy-3-methylbut-2-enyl-diphosphate synthase: ispG.
(7) 1-Hydroxy-2-methyl-2-butenyl 4-diphosphate <=> Isopentenyl diphosphate. 1-Hydroxy-2-methyl-2-butenyl 4-diphosphate + 2 Reduced ferredoxin + 2 H+ <=> Isopentenyl diphosphate + 2 Oxidized ferredoxin + H2O (R05884, EC 1.17.7.4). Catalysed by 4-hydroxy-3-methylbut-2-en-1-yl diphosphate reductase: ispH (JET14_06395).
(8) Isopentenyl diphosphate <=> Dimethylallyl diphosphate. Reaction R01123. No gene is listed for this step.

## Pimeloyl-ACP biosynthesis, BioC-BioH pathway, malonyl-ACP => pimeloyl-ACP (module M00572, partly present)
(1) Malonyl-[acyl-carrier protein] <=> Malonyl-[acp] methyl ester. Reaction R09543. No gene is listed for this step.
(2) Malonyl-[acp] methyl ester <=> 3-Ketoglutaryl-[acp] methyl ester. Malonyl-[acp] methyl ester + Malonyl-[acyl-carrier protein] <=> 3-Ketoglutaryl-[acp] methyl ester + CO2 + Acyl-carrier protein (R10115, EC 2.3.1.179, 2.3.1.41). Catalysed by 3-oxoacyl-[acyl-carrier-protein] synthase I: fabB; 3-oxoacyl-[acyl-carrier-protein] synthase II: fabF, JET14_10675, JET14_10680.
(3) 3-Ketoglutaryl-[acp] methyl ester <=> 3-Hydroxyglutaryl-[acp] methyl ester. 3-Ketoglutaryl-[acp] methyl ester + NADPH + H+ <=> 3-Hydroxyglutaryl-[acp] methyl ester + NADP+ (R10116, EC 1.1.1.100). Catalysed by 3-oxoacyl-[acyl-carrier protein] reductase: JET14_03030, fabG, JET14_12730, JET14_17140, JET14_18575, JET14_18815, JET14_20065.
(4) 3-Hydroxyglutaryl-[acp] methyl ester <=> Enoylglutaryl-[acp] methyl ester. 3-Hydroxyglutaryl-[acp] methyl ester <=> Enoylglutaryl-[acp] methyl ester + H2O (R10117, EC 4.2.1.59). Catalysed by 3-hydroxyacyl-[acyl-carrier-protein] dehydratase: JET14_10685, fabZ.
(5) Enoylglutaryl-[acp] methyl ester <=> Glutaryl-[acp] methyl ester. Enoylglutaryl-[acp] methyl ester + NADPH + H+ <=> Glutaryl-[acp] methyl ester + NADP+ (R10118, EC 1.3.1.10). Catalysed by enoyl-[acyl-carrier protein] reductase I: fabI.
(6) Glutaryl-[acp] methyl ester <=> 3-Ketopimeloyl-[acp] methyl ester. Glutaryl-[acp] methyl ester + Malonyl-[acyl-carrier protein] <=> 3-Ketopimeloyl-[acp] methyl ester + CO2 + Acyl-carrier protein (R10119, EC 2.3.1.179, 2.3.1.41). Catalysed by 3-oxoacyl-[acyl-carrier-protein] synthase I: fabB; 3-oxoacyl-[acyl-carrier-protein] synthase II: fabF, JET14_10675, JET14_10680.
(7) 3-Ketopimeloyl-[acp] methyl ester <=> 3-Hydroxypimeloyl-[acp] methyl ester. 3-Ketopimeloyl-[acp] methyl ester + NADPH + H+ <=> 3-Hydroxypimeloyl-[acp] methyl ester + NADP+ (R10120, EC 1.1.1.100). Catalysed by 3-oxoacyl-[acyl-carrier protein] reductase: JET14_03030, fabG, JET14_12730, JET14_17140, JET14_18575, JET14_18815, JET14_20065.
(8) 3-Hydroxypimeloyl-[acp] methyl ester <=> Enoylpimeloyl-[acp] methyl ester. 3-Hydroxypimeloyl-[acp] methyl ester <=> Enoylpimeloyl-[acp] methyl ester + H2O (R10121, EC 4.2.1.59). Catalysed by 3-hydroxyacyl-[acyl-carrier-protein] dehydratase: JET14_10685, fabZ.
(9) Enoylpimeloyl-[acp] methyl ester <=> Pimeloyl-[acyl-carrier protein] methyl ester. Enoylpimeloyl-[acp] methyl ester + NADPH + H+ <=> Pimeloyl-[acyl-carrier protein] methyl ester + NADP+ (R10122, EC 1.3.1.10). Catalysed by enoyl-[acyl-carrier protein] reductase I: fabI.
(10) Pimeloyl-[acyl-carrier protein] methyl ester <=> Pimeloyl-[acyl-carrier protein]. Reaction R09725. No gene is listed for this step.

## Phenylacetate degradation, phenylaxetate => acetyl-CoA/succinyl-CoA (module M00878, partly present)
(1) Phenylacetic acid <=> Phenylacetyl-CoA. ATP + Phenylacetic acid + CoA <=> AMP + Diphosphate + Phenylacetyl-CoA (R02539, EC 6.2.1.30). Catalysed by phenylacetate-CoA ligase: paaF (JET14_00900).
(2) Phenylacetyl-CoA <=> 2-(1,2-Epoxy-1,2-dihydrophenyl)acetyl-CoA. Phenylacetyl-CoA + Oxygen + NADPH + H+ <=> 2-(1,2-Epoxy-1,2-dihydrophenyl)acetyl-CoA + H2O + NADP+ (R09838, EC 1.14.13.149). Catalysed by ring-1,2-phenylacetyl-CoA epoxidase subunit PaaA: paaA (JET14_19770); ring-1,2-phenylacetyl-CoA epoxidase subunit PaaB: paaB (JET14_19765); ring-1,2-phenylacetyl-CoA epoxidase subunit PaaC: paaC (JET14_19760); ring-1,2-phenylacetyl-CoA epoxidase subunit PaaD: paaJ (JET14_19755); ring-1,2-phenylacetyl-CoA epoxidase subunit PaaE: paaK (JET14_19750).
(3) 2-(1,2-Epoxy-1,2-dihydrophenyl)acetyl-CoA <=> 2-Oxepin-2(3H)-ylideneacetyl-CoA (R09837, EC 5.3.3.18). Catalysed by 2-(1,2-epoxy-1,2-dihydrophenyl)acetyl-CoA isomerase: JET14_00910.
(4) 2-Oxepin-2(3H)-ylideneacetyl-CoA <=> 3-Oxo-5,6-dehydrosuberyl-CoA semialdehyde. 2-Oxepin-2(3H)-ylideneacetyl-CoA + H2O <=> 3-Oxo-5,6-dehydrosuberyl-CoA semialdehyde (R09836, EC 3.3.2.12). Catalysed by oxepin-CoA hydrolase / 3-oxo-5,6-dehydrosuberyl-CoA semialdehyde dehydrogenase: paaZ (JET14_19740).
(5) 3-Oxo-5,6-dehydrosuberyl-CoA semialdehyde <=> 3-Oxo-5,6-dehydrosuberyl-CoA. 3-Oxo-5,6-dehydrosuberyl-CoA semialdehyde + NADP+ + H2O <=> 3-Oxo-5,6-dehydrosuberyl-CoA + NADPH + H+ (R09820, EC 1.2.1.91). Catalysed by oxepin-CoA hydrolase / 3-oxo-5,6-dehydrosuberyl-CoA semialdehyde dehydrogenase: paaZ.
(6) 3-Oxo-5,6-dehydrosuberyl-CoA <=> 5-Carboxy-2-pentenoyl-CoA. 3-Oxo-5,6-dehydrosuberyl-CoA + CoA <=> 5-Carboxy-2-pentenoyl-CoA + Acetyl-CoA (R09839, EC 2.3.1.223). Catalysed by 2-(1,2-epoxy-1,2-dihydrophenyl)acetyl-CoA isomerase: JET14_00910.
(7) 5-Carboxy-2-pentenoyl-CoA <=> (3S)-3-Hydroxyadipyl-CoA. Reaction R06942. No gene is listed for this step.
(8) (3S)-3-Hydroxyadipyl-CoA <=> 3-Oxoadipyl-CoA. (3S)-3-Hydroxyadipyl-CoA + NAD+ <=> 3-Oxoadipyl-CoA + NADH + H+ (R06941, EC 1.1.1.157). Catalysed by 3-hydroxybutyryl-CoA dehydrogenase: JET14_15825, JET14_17135.
(9) 3-Oxoadipyl-CoA <=> Succinyl-CoA. Reaction R00829. No gene is listed for this step.

## Ubiquinone biosynthesis, O2-independent, prokaryotes, chorismate (+ polyprenyl-PP) => ubiquinol (module M00989, partly present)
(1) Chorismate <=> 4-Hydroxybenzoate. Reaction R01302. No gene is listed for this step.
(2) 4-Hydroxybenzoate + all-trans-Polyprenyl diphosphate <=> 4-Hydroxy-3-polyprenylbenzoate. all-trans-Polyprenyl diphosphate + 4-Hydroxybenzoate <=> 4-Hydroxy-3-polyprenylbenzoate + Diphosphate (R05000, EC 2.5.1.39). Catalysed by 4-hydroxybenzoate polyprenyltransferase: JET14_03050.
(3) 4-Hydroxy-3-polyprenylbenzoate <=> 2-Polyprenylphenol. 2-Polyprenylphenol + CO2 <=> 4-Hydroxy-3-polyprenylbenzoate (R04985, EC 4.1.1.98). Catalysed by 4-hydroxy-3-polyprenylbenzoate decarboxylase: JET14_16900; flavin prenyltransferase: JET14_04625.
(4) 2-Polyprenylphenol <=> 2-Polyprenyl-6-hydroxyphenol. 2-Polyprenylphenol + Prephenate + Acceptor <=> 2-Polyprenyl-6-hydroxyphenol + Phenylpyruvate + CO2 + Reduced acceptor (R13439, EC 1.97.1.15). Catalysed by 2-(all-trans-polyprenyl)phenol 6-hydroxylase (prephenate) UbiU: JET14_16890; 2-(all-trans-polyprenyl)phenol 6-hydroxylase (prephenate) UbiV: JET14_16885.
(5) 2-Polyprenyl-6-hydroxyphenol <=> 2-Polyprenyl-6-methoxyphenol. 2-Polyprenyl-6-hydroxyphenol + S-Adenosyl-L-methionine <=> 2-Polyprenyl-6-methoxyphenol + S-Adenosyl-L-homocysteine (R08769, EC 2.1.1.222). Catalysed by 2-polyprenyl-6-hydroxyphenyl methylase / 3-demethylubiquinone-9 3-methyltransferase: ubiG (JET14_19170).
(6) 2-Polyprenyl-6-methoxyphenol <=> 2-Methoxy-6-all-trans-polyprenyl-1,4-benzoquinol. 2-Polyprenyl-6-methoxyphenol + Prephenate + Acceptor <=> 2-Methoxy-6-all-trans-polyprenyl-1,4-benzoquinol + Phenylpyruvate + CO2 + Reduced acceptor (R13440, EC 1.97.1.15). Catalysed by 2-(all-trans-polyprenyl)phenol 6-hydroxylase (prephenate) UbiU: JET14_16890; 2-(all-trans-polyprenyl)phenol 6-hydroxylase (prephenate) UbiV: JET14_16885.
(7) 2-Methoxy-6-all-trans-polyprenyl-1,4-benzoquinol <=> 5-Methoxy-2-methyl-3-(all-trans-polyprenyl)benzene-1,4-diol. S-Adenosyl-L-methionine + 2-Methoxy-6-all-trans-polyprenyl-1,4-benzoquinol <=> S-Adenosyl-L-homocysteine + 5-Methoxy-2-methyl-3-(all-trans-polyprenyl)benzene-1,4-diol (R09737, EC 2.1.1.201). Catalysed by demethylmenaquinone methyltransferase / 2-methoxy-6-polyprenyl-1,4-benzoquinol methylase: ubiE (JET14_15565).
(8) 5-Methoxy-2-methyl-3-(all-trans-polyprenyl)benzene-1,4-diol <=> 3-Demethylubiquinol. 5-Methoxy-2-methyl-3-(all-trans-polyprenyl)benzene-1,4-diol + Prephenate + Acceptor <=> 3-Demethylubiquinol + Phenylpyruvate + CO2 + Reduced acceptor (R13441, EC 1.97.1.15). Catalysed by 2-(all-trans-polyprenyl)phenol 6-hydroxylase (prephenate) UbiU: JET14_16890; 2-(all-trans-polyprenyl)phenol 6-hydroxylase (prephenate) UbiV: JET14_16885.
(9) 3-Demethylubiquinol <=> Ubiquinol. S-Adenosyl-L-methionine + 3-Demethylubiquinol <=> S-Adenosyl-L-homocysteine + Ubiquinol (R12657, EC 2.1.1.64). Catalysed by 2-polyprenyl-6-hydroxyphenyl methylase / 3-demethylubiquinone-9 3-methyltransferase: ubiG.

## De novo pyrimidine biosynthesis, glutamine (+ PRPP) => UMP (module M00051, partly present)
(1) L-Glutamine <=> Carbamoyl phosphate. 2 ATP + L-Glutamine + HCO3- + H2O <=> 2 ADP + Orthophosphate + L-Glutamate + Carbamoyl phosphate (R00575, EC 6.3.5.5). Catalysed by carbamoyl-phosphate synthase large subunit: carB (JET14_14330); carbamoyl-phosphate synthase small subunit: carA (JET14_14300).
(2) Carbamoyl phosphate <=> N-Carbamoyl-L-aspartate. Carbamoyl phosphate + L-Aspartate <=> Orthophosphate + N-Carbamoyl-L-aspartate (R01397, EC 2.1.3.2). Catalysed by aspartate carbamoyltransferase catalytic subunit: JET14_14940.
(3) N-Carbamoyl-L-aspartate <=> (S)-Dihydroorotate. (S)-Dihydroorotate + H2O <=> N-Carbamoyl-L-aspartate (R01993, EC 3.5.2.3). Catalysed by dihydroorotase: JET14_12220, JET14_14945, pyrC (JET14_18070), JET14_22605.
(4) (S)-Dihydroorotate <=> Orotate. (S)-Dihydroorotate + Quinone <=> Orotate + Hydroquinone (R01868, EC 1.3.5.2). Catalysed by dihydroorotate dehydrogenase: JET14_18215.
(5) Orotate + 5-Phospho-alpha-D-ribose 1-diphosphate <=> Orotidine 5'-phosphate. Orotidine 5'-phosphate + Diphosphate <=> Orotate + 5-Phospho-alpha-D-ribose 1-diphosphate (R01870, EC 2.4.2.10). Catalysed by orotate phosphoribosyltransferase: JET14_17915.
(6) Orotidine 5'-phosphate <=> UMP. Orotidine 5'-phosphate <=> UMP + CO2 (R00965, EC 4.1.1.23). Catalysed by orotidine-5'-phosphate decarboxylase: pyrF (JET14_01715).

## Cobalamin biosynthesis, cobyrinate a,c-diamide => cobalamin (module M00122, partly present)
(1) Cob(II)yrinate a,c diamide <=> Adenosyl cobyrinate a,c diamide. 2 ATP + 2 Cob(II)yrinate a,c diamide + [Reduced NADPH---hemoprotein reductase] <=> 2 Triphosphate + 2 Adenosyl cobyrinate a,c diamide + [Oxidized NADPH---hemoprotein reductase] (R12184, EC 2.5.1.17). Catalysed by cob(I)alamin adenosyltransferase: JET14_17325.
(2) Adenosyl cobyrinate a,c diamide <=> Adenosyl cobyrinate hexaamide. Reaction R05225. No gene is listed for this step.
(3) Adenosyl cobyrinate hexaamide <=> Adenosyl cobinamide. Reaction R07302. No gene is listed for this step.
(4) Adenosyl cobinamide <=> Adenosyl cobinamide phosphate. Adenosyl cobinamide + ATP <=> Adenosyl cobinamide phosphate + ADP (R05221, EC 2.7.1.156). Catalysed by adenosylcobinamide kinase / adenosylcobinamide-phosphate guanylyltransferase: cobU (JET14_11130). Alternatively: Adenosyl cobinamide + GTP <=> Adenosyl cobinamide phosphate + GDP (R06558, EC 2.7.1.156). Catalysed by adenosylcobinamide kinase / adenosylcobinamide-phosphate guanylyltransferase: cobU.
(5) Adenosyl cobinamide phosphate <=> Adenosine-GDP-cobinamide. Adenosyl cobinamide phosphate + GTP <=> Adenosine-GDP-cobinamide + Diphosphate (R05222, EC 2.7.7.62). Catalysed by adenosylcobinamide kinase / adenosylcobinamide-phosphate guanylyltransferase: cobU.
(6) New starting compound: Dimethylbenzimidazole <=> N1-(5-Phospho-alpha-D-ribosyl)-5,6-dimethylbenzimidazole. Nicotinate D-ribonucleotide + Dimethylbenzimidazole <=> Nicotinate + N1-(5-Phospho-alpha-D-ribosyl)-5,6-dimethylbenzimidazole + H+ (R04148, EC 2.4.2.21). Catalysed by nicotinate-nucleotide--dimethylbenzimidazole phosphoribosyltransferase: cobT (JET14_12575).
(7) N1-(5-Phospho-alpha-D-ribosyl)-5,6-dimethylbenzimidazole <=> alpha-Ribazole. Reaction R04594. No gene is listed for this step.
(8) Adenosine-GDP-cobinamide + alpha-Ribazole <=> Cobamide coenzyme. Cobamide coenzyme + GMP <=> Adenosine-GDP-cobinamide + alpha-Ribazole (R05223, EC 2.7.8.26). Catalysed by adenosylcobinamide-GDP ribazoletransferase: JET14_12580.

## Siroheme biosynthesis, glutamyl-tRNA => siroheme (module M00846, partly present)
(1) L-Glutamyl-tRNA(Glu) <=> (S)-4-Amino-5-oxopentanoate. Reaction R04109. No gene is listed for this step.
(2) (S)-4-Amino-5-oxopentanoate <=> 5-Aminolevulinate. Reaction R02272. No gene is listed for this step.
(3) 5-Aminolevulinate <=> Porphobilinogen. Reaction R00036 (hemB), as in step 4 of module M00121.
(4) Porphobilinogen <=> Hydroxymethylbilane. Reaction R00084 (hemC), as in step 5 of module M00121.
(5) Hydroxymethylbilane <=> Uroporphyrinogen III. Reaction R03165 (JET14_05100), as in step 6 of module M00121.
(6) Uroporphyrinogen III <=> Precorrin 2. 2 S-Adenosyl-L-methionine + Uroporphyrinogen III <=> 2 S-Adenosyl-L-homocysteine + Precorrin 2 (R03194, EC 2.1.1.107). Catalysed by uroporphyrin-III C-methyltransferase / precorrin-2 dehydrogenase / sirohydrochlorin ferrochelatase: cobA (JET14_09400).
(7) Precorrin 2 <=> Sirohydrochlorin. Precorrin 2 + NAD+ <=> Sirohydrochlorin + NADH + H+ (R03947, EC 1.3.1.76). Catalysed by uroporphyrin-III C-methyltransferase / precorrin-2 dehydrogenase / sirohydrochlorin ferrochelatase: cobA.
(8) Sirohydrochlorin <=> Siroheme. Siroheme + 2 H+ <=> Fe2+ + Sirohydrochlorin (R02864, EC 4.99.1.4). Catalysed by uroporphyrin-III C-methyltransferase / precorrin-2 dehydrogenase / sirohydrochlorin ferrochelatase: cobA.

## Pyridoxal phosphate biosynthesis, erythrose-4P => pyridoxal-P (module M00124, partly present)
(1) D-Erythrose 4-phosphate <=> 4-Phospho-D-erythronate. Reaction R01825. No gene is listed for this step.
(2) 4-Phospho-D-erythronate <=> 2-Oxo-3-hydroxy-4-phosphobutanoate. Reaction R04210. No gene is listed for this step.
(3) 2-Oxo-3-hydroxy-4-phosphobutanoate <=> O-Phospho-4-hydroxy-L-threonine. O-Phospho-4-hydroxy-L-threonine + 2-Oxoglutarate <=> 2-Oxo-3-hydroxy-4-phosphobutanoate + L-Glutamate (R05085, EC 2.6.1.52). Catalysed by phosphoserine aminotransferase: JET14_06545.
(4) O-Phospho-4-hydroxy-L-threonine <=> 2-Amino-3-oxo-4-phosphonooxybutyrate. O-Phospho-4-hydroxy-L-threonine + NAD+ <=> 2-Amino-3-oxo-4-phosphonooxybutyrate + NADH + H+ (R05681, EC 1.1.1.262). Catalysed by 4-hydroxythreonine-4-phosphate dehydrogenase: pdxA (JET14_09120).
(5) 2-Amino-3-oxo-4-phosphonooxybutyrate <=> 3-Amino-2-oxopropyl phosphate. 2-Amino-3-oxo-4-phosphonooxybutyrate <=> 3-Amino-2-oxopropyl phosphate + CO2 (R07406, EC 1.1.1.262). Catalysed by 4-hydroxythreonine-4-phosphate dehydrogenase: pdxA.
(6) 3-Amino-2-oxopropyl phosphate <=> Pyridoxine phosphate. 3-Amino-2-oxopropyl phosphate + 1-Deoxy-D-xylulose 5-phosphate <=> Pyridoxine phosphate + Orthophosphate + 2 H2O (R05838, EC 2.6.99.2). Catalysed by pyridoxine 5-phosphate synthase: JET14_10060.
(7) Pyridoxine phosphate <=> Pyridoxal phosphate. Pyridoxine phosphate + Oxygen <=> Hydrogen peroxide + Pyridoxal phosphate (R00278, EC 1.4.3.5). Catalysed by pyridoxamine 5'-phosphate oxidase: pdxH (JET14_06325).

## Trans-cinnamate degradation, trans-cinnamate => acetyl-CoA (module M00545, partly present)
(1) trans-Cinnamate <=> cis-3-(3-Carboxyethenyl)-3,5-cyclohexadiene-1,2-diol. trans-Cinnamate + Oxygen + NADH + H+ <=> cis-3-(3-Carboxyethenyl)-3,5-cyclohexadiene-1,2-diol + NAD+ (R06783, EC 1.14.12.19). Catalysed by 3-phenylpropionate/trans-cinnamate dioxygenase ferredoxin reductase component: JET14_00585, JET14_14695.
(2) cis-3-(3-Carboxyethenyl)-3,5-cyclohexadiene-1,2-diol <=> trans-2,3-Dihydroxycinnamate. Reaction R06785. No gene is listed for this step.
(3) From the substrate of step 1: trans-Cinnamate <=> trans-3-Hydroxycinnamate. Reaction R06781. No gene is listed for this step.
(4) trans-3-Hydroxycinnamate <=> trans-2,3-Dihydroxycinnamate. trans-3-Hydroxycinnamate + Oxygen + NADH + H+ <=> trans-2,3-Dihydroxycinnamate + H2O + NAD+ (R06787, EC 1.14.13.127). Catalysed by 3-(3-hydroxy-phenyl)propionate hydroxylase: JET14_21835.
(5) trans-2,3-Dihydroxycinnamate <=> 2-Hydroxy-6-ketononatrienedioate. Reaction R06788. No gene is listed for this step.
(6) 2-Hydroxy-6-ketononatrienedioate <=> 2-Hydroxy-2,4-pentadienoate. Reaction R06789. No gene is listed for this step.
(7) 2-Hydroxy-2,4-pentadienoate <=> 4-Hydroxy-2-oxopentanoate. Reaction R02601 (JET14_11055), as in step 5 of module M00569.
(8) 4-Hydroxy-2-oxopentanoate <=> Acetaldehyde. Reaction R00750 (dmpG), as in step 6 of module M00569.
(9) Acetaldehyde <=> Acetyl-CoA. Reaction R00228 (adhE, JET14_11060), as in step 7 of module M00569.

## Purine degradation, xanthine => urea (module M00546, partly present)
(1) Xanthine <=> Urate. Reaction R02103 (xdhA, xdhB), as in step 7 of module M00958.
(2) Urate <=> 5-Hydroxyisourate. Urate + NADH + H+ + Oxygen <=> 5-Hydroxyisourate + NAD+ + H2O (R09514, EC 1.14.13.113). Catalysed by FAD-dependent urate hydroxylase: JET14_01625, JET14_05400.
(3) 5-Hydroxyisourate <=> 5-Hydroxy-2-oxo-4-ureido-2,5-dihydro-1H-imidazole-5-carboxylate. 5-Hydroxyisourate + H2O <=> 5-Hydroxy-2-oxo-4-ureido-2,5-dihydro-1H-imidazole-5-carboxylate (R06601, EC 3.5.2.17). Catalysed by 5-hydroxyisourate hydrolase: uraH (JET14_04885).
(4) 5-Hydroxy-2-oxo-4-ureido-2,5-dihydro-1H-imidazole-5-carboxylate <=> (S)-Allantoin. Reaction R06604. No gene is listed for this step.
(5) (S)-Allantoin <=> Allantoate. (S)-Allantoin + H2O <=> Allantoate (R02425, EC 3.5.2.5). Catalysed by allantoinase: JET14_20180; allantoinase: puuE (JET14_04865).
(6) Allantoate <=> Urea. Allantoate + H2O <=> (S)-Ureidoglycolate + Urea (R02422, EC 3.5.3.4). Catalysed by allantoicase: alc (JET14_04875).

## Galacturonate degradation, bacteria, galacturonate => pyruvate + glyceraldehyde-3P (module M00631, partly present)
(1) D-Galacturonate <=> D-Tagaturonate (R01983, EC 5.3.1.12). Catalysed by glucuronate isomerase: uxaC.
(2) D-Tagaturonate <=> D-Altronate. D-Altronate + NAD+ <=> D-Tagaturonate + NADH + H+ (R02555, EC 1.1.1.58). Catalysed by tagaturonate reductase: JET14_15875, JET14_22170.
(3) D-Altronate <=> 2-Dehydro-3-deoxy-D-gluconate. Reaction R01540. No gene is listed for this step.
(4) 2-Dehydro-3-deoxy-D-gluconate <=> 2-Dehydro-3-deoxy-6-phospho-D-gluconate. Reaction R01541 (JET14_18525), as in step 4 of module M00061.
(5) 2-Dehydro-3-deoxy-6-phospho-D-gluconate <=> Pyruvate + D-Glyceraldehyde 3-phosphate. Reaction R05605 (JET14_01015), as in step 5 of module M00061.

## Phenylalanine biosynthesis, chorismate => phenylpyruvate => phenylalanine (module M00024, partly present)
(1) Chorismate <=> Prephenate (R01715, EC 5.4.99.5). Catalysed by chorismate mutase: JET14_01450.
(2) Prephenate <=> Phenylpyruvate. Prephenate <=> Phenylpyruvate + H2O + CO2 (R01373, EC 4.2.1.51). Catalysed by prephenate dehydratase: JET14_16530.
(3) Phenylpyruvate <=> L-Phenylalanine. L-Phenylalanine + 2-Oxoglutarate <=> Phenylpyruvate + L-Glutamate (R00694, EC 2.6.1.1, 2.6.1.9). Catalysed by aspartate aminotransferase: JET14_05690; histidinol-phosphate aminotransferase: JET14_02500, JET14_12705.

## GABA (gamma-Aminobutyrate) shunt (module M00027, partly present)
(1) L-Glutamate <=> 4-Aminobutanoate. L-Glutamate <=> 4-Aminobutanoate + CO2 (R00261, EC 4.1.1.15). Catalysed by glutamate decarboxylase: JET14_00995.
(2) 4-Aminobutanoate <=> Succinate semialdehyde. Reaction R01648 or R10178. No gene is listed for this step.
(3) Succinate semialdehyde <=> Succinate. Succinate semialdehyde + NAD+ + H2O <=> Succinate + NADH + H+ (R00713, EC 1.2.1.16). Catalysed by succinate-semialdehyde dehydrogenase / glutarate-semialdehyde dehydrogenase: JET14_03355, JET14_17385, JET14_22120. Alternatively: Succinate semialdehyde + NADP+ + H2O <=> Succinate + NADPH + H+ (R00714, EC 1.2.1.16, 1.2.1.79). Catalysed by succinate-semialdehyde dehydrogenase / glutarate-semialdehyde dehydrogenase: JET14_03355, JET14_17385, JET14_22120.

## Methionine degradation (module M00035, partly present)
(1) L-Methionine <=> S-Adenosyl-L-methionine. Orthophosphate + Diphosphate + S-Adenosyl-L-methionine <=> ATP + L-Methionine + H2O (R00177, EC 2.5.1.6). Catalysed by S-adenosylmethionine synthetase: JET14_13760.
(2) S-Adenosyl-L-methionine <=> S-Adenosyl-L-homocysteine. S-Adenosyl-L-methionine + DNA cytosine <=> S-Adenosyl-L-homocysteine + 5-Methylcytosine in DNA (R04858, EC 2.1.1.37). Catalysed by DNA (cytosine-5)-methyltransferase 1: dcm (JET14_13365), JET14_15080.
(3) S-Adenosyl-L-homocysteine <=> L-Homocysteine. S-Adenosyl-L-homocysteine + H2O <=> Adenosine + L-Homocysteine (R00192, EC 3.13.2.1). Catalysed by adenosylhomocysteinase: JET14_00165, JET14_01030.
(4) L-Serine + L-Homocysteine <=> L-Cystathionine. Reaction R01290. No gene is listed for this step.

## CMP-KDO biosynthesis, ribulose-5P => CMP-KDO (module M00063, partly present)
(1) D-Ribulose 5-phosphate <=> D-Arabinose 5-phosphate. D-Arabinose 5-phosphate <=> D-Ribulose 5-phosphate (R01530, EC 5.3.1.13). Catalysed by arabinose-5-phosphate isomerase: JET14_04030.
(2) D-Arabinose 5-phosphate <=> 3-Deoxy-D-manno-octulosonate 8-phosphate. 3-Deoxy-D-manno-octulosonate 8-phosphate + Orthophosphate <=> Phosphoenolpyruvate + D-Arabinose 5-phosphate + H2O (R03254, EC 2.5.1.55). Catalysed by 2-dehydro-3-deoxyphosphooctonate aldolase (KDO 8-P synthase): kdsA (JET14_09860).
(3) 3-Deoxy-D-manno-octulosonate 8-phosphate <=> 3-Deoxy-D-manno-octulosonate. Reaction R03350. No gene is listed for this step.
(4) 3-Deoxy-D-manno-octulosonate <=> CMP-3-deoxy-D-manno-octulosonate. CTP + 3-Deoxy-D-manno-octulosonate <=> Diphosphate + CMP-3-deoxy-D-manno-octulosonate (R03351, EC 2.7.7.38). Catalysed by 3-deoxy-manno-octulosonate cytidylyltransferase (CMP-KDO synthetase): JET14_16525.

## C1-unit interconversion, prokaryotes (module M00140, partly present)
(1) Tetrahydrofolate <=> 5,10-Methylenetetrahydrofolate. Reaction R00945 (JET14_05820), as in step 4 of module M00975.
(2) 5,10-Methylenetetrahydrofolate <=> 5,10-Methenyltetrahydrofolate. 5,10-Methylenetetrahydrofolate + NADP+ <=> 5,10-Methenyltetrahydrofolate + NADPH (R01220, EC 1.5.1.5). Catalysed by methylenetetrahydrofolate dehydrogenase (NADP+) / methenyltetrahydrofolate cyclohydrolase: folD (JET14_00495), JET14_03345.
(3) 5,10-Methenyltetrahydrofolate <=> 10-Formyltetrahydrofolate. 5,10-Methenyltetrahydrofolate + H2O <=> 10-Formyltetrahydrofolate + H+ (R01655, EC 3.5.4.9). Catalysed by methylenetetrahydrofolate dehydrogenase (NADP+) / methenyltetrahydrofolate cyclohydrolase: folD, JET14_03345.
(4) 10-Formyltetrahydrofolate <=> Tetrahydrofolate. Reaction R00943. No gene is listed for this step.

## Isoleucine biosynthesis, pyruvate => 2-oxobutanoate (module M00535, partly present)
(1) Pyruvate <=> (R)-2-Methylmalate. Reaction R07399. No gene is listed for this step.
(2) (R)-2-Methylmalate <=> 2-Methylmaleate. (R)-2-Methylmalate <=> 2-Methylmaleate + H2O (R03896, EC 4.2.1.35). Catalysed by 3-isopropylmalate/(R)-2-methylmalate dehydratase large subunit: leuC; 3-isopropylmalate/(R)-2-methylmalate dehydratase small subunit: leuD.
(3) 2-Methylmaleate <=> D-erythro-3-Methylmalate. 2-Methylmaleate + H2O <=> D-erythro-3-Methylmalate (R03898, EC 4.2.1.35). Catalysed by 3-isopropylmalate/(R)-2-methylmalate dehydratase large subunit: leuC; 3-isopropylmalate/(R)-2-methylmalate dehydratase small subunit: leuD.
(4) D-erythro-3-Methylmalate <=> 2-Oxobutanoate. 2-Oxobutanoate + CO2 + NADH + H+ <=> D-erythro-3-Methylmalate + NAD+ (R00994, EC 1.1.1.85). Catalysed by 3-isopropylmalate dehydrogenase: leuB.

## Assimilatory nitrate reduction, nitrate => ammonia (module M00531, partly present)
(1) Nitrate <=> Nitrite. Nitrite + Acceptor + H2O <=> Nitrate + Reduced acceptor (R00798, EC 1.7.99.-). Catalysed by nitrate reductase / nitrite oxidoreductase, alpha subunit: JET14_02650; nitrate reductase / nitrite oxidoreductase, beta subunit: narH (JET14_02655); nitrate reductase gamma subunit: narI (JET14_02665).
(2) Nitrite <=> Ammonia. Ammonia + 3 NAD+ + 2 H2O <=> Nitrite + 3 NADH + 3 H+ (R00787, EC 1.7.1.4). Catalysed by nitrite reductase [NAD(P)H] small subunit: nirD (JET14_02740); nitrite reductase [NAD(P)H] large subunit: JET14_02735. Alternatively: Ammonia + 3 NADP+ + 2 H2O <=> Nitrite + 3 NADPH + 3 H+ (R00789, EC 1.7.1.4). Catalysed by nitrite reductase [NAD(P)H] small subunit: nirD; nitrite reductase [NAD(P)H] large subunit: JET14_02735.

## Hydroxyproline degradation, trans-4-hydroxy-L-proline => 2-oxoglutarate (module M00948, partly present)
(1) Hydroxyproline <=> cis-4-Hydroxy-D-proline (R03296, EC 5.1.1.8). Catalysed by 4-hydroxyproline epimerase: JET14_20315.
(2) cis-4-Hydroxy-D-proline <=> 1-Pyrroline-4-hydroxy-2-carboxylate. Reaction R11428. No gene is listed for this step.
(3) 1-Pyrroline-4-hydroxy-2-carboxylate <=> 2,5-Dioxopentanoate. 1-Pyrroline-4-hydroxy-2-carboxylate + H2O <=> 2,5-Dioxopentanoate + Ammonia (R02280, EC 3.5.4.22). Catalysed by 1-pyrroline-4-hydroxy-2-carboxylate deaminase: JET14_17010, JET14_20320.
(4) 2,5-Dioxopentanoate <=> 2-Oxoglutarate. 2,5-Dioxopentanoate + NADP+ + H2O <=> 2-Oxoglutarate + NADPH + H+ (R00264, EC 1.2.1.26, 1.2.1.3). Catalysed by aldehyde dehydrogenase (NAD+): JET14_04380, JET14_08105, JET14_16085; 2,5-dioxopentanoate dehydrogenase: JET14_20365, JET14_20440.

## Thiamine biosynthesis, archaea, AIR (+ NAD+) => TMP/TPP (module M00896, partly present)
(1) Glycine + NAD+ <=> ADP-5-ethyl-4-methylthiazole-2-carboxylate. Reaction R12026. No gene is listed for this step.
(2) ADP-5-ethyl-4-methylthiazole-2-carboxylate <=> 2-(2-Carboxy-4-methylthiazol-5-yl)ethyl phosphate. Reaction R10711. No gene is listed for this step.
(3) New starting compound: Aminoimidazole ribotide <=> 4-Amino-2-methyl-5-(phosphooxymethyl)pyrimidine. Aminoimidazole ribotide + S-Adenosyl-L-methionine <=> 4-Amino-2-methyl-5-(phosphooxymethyl)pyrimidine + 5'-Deoxyadenosine + L-Methionine + Formate + CO (R03472, EC 4.1.99.17). Catalysed by phosphomethylpyrimidine synthase: thiC (JET14_20270).
(4) 4-Amino-2-methyl-5-(phosphooxymethyl)pyrimidine <=> 4-Amino-5-hydroxymethyl-2-methylpyrimidine diphosphate. Reaction R04509 (thiD), as in step 3 of module M00899.
(5) 4-Amino-5-hydroxymethyl-2-methylpyrimidine diphosphate + 2-(2-Carboxy-4-methylthiazol-5-yl)ethyl phosphate <=> Thiamin monophosphate. 4-Amino-5-hydroxymethyl-2-methylpyrimidine diphosphate + 2-(2-Carboxy-4-methylthiazol-5-yl)ethyl phosphate <=> Thiamin monophosphate + Diphosphate + CO2 (R10712, EC 2.5.1.3). Catalysed by thiamine-phosphate pyrophosphorylase: JET14_16355, thiE.
(6) Thiamin monophosphate <=> Thiamin diphosphate. Reaction R00617. No gene is listed for this step.

## GDP-D-Rha4N biosynthesis, Fru-6P => GDP-D-Rha4N (module M01006, partly present)
(1) D-Fructose 6-phosphate <=> D-Mannose 6-phosphate. Reaction R00772. No gene is listed for this step.
(2) D-Mannose 6-phosphate <=> D-Mannose 1-phosphate (R01818, EC 5.4.2.8). Catalysed by phosphomannomutase: JET14_01920.
(3) D-Mannose 1-phosphate <=> GDP-mannose. GTP + D-Mannose 1-phosphate <=> Diphosphate + GDP-mannose (R00885, EC 2.7.7.13). Catalysed by mannose-1-phosphate guanylyltransferase: JET14_01925, JET14_03740.
(4) GDP-mannose <=> GDP-4-dehydro-6-deoxy-D-mannose. Reaction R00888 (gmd), as in step 1 of module M01016.
(5) GDP-4-dehydro-6-deoxy-D-mannose <=> GDP-4-amino-4,6-dideoxy-alpha-D-mannose. Reaction R10460. No gene is listed for this step.
